KBase model GCF_000011685.1: Pyrimidine metabolism
Organism: Gluconobacter oxydans 621H
31 reactions and 28 genes.
The model file names no subsystems; reactions are grouped by the subsystem or pathway that their identifiers have in BiGG, VMH, KEGG or MetaCyc, so a group may be only a fragment of its pathway.

reaction | equation | compartment | EC | gene rule | PMID
ATP:CMP phosphotransferase | ATP + CMP + H+ ⇌ ADP + CDP | cytosol | 2.7.4.14, 2.7.4.25 | GOX_RS04095 | -
2'-Deoxycytidine diphosphate:oxidized-thioredoxin 2'-oxidoreductase | CDP + trdrd → H2O + dCDP + trdox | cytosol | 1.17.4.1 | GOX_RS11240 or GOX_RS11235 | -
ATP:dCDP phosphotransferase | ATP + dCDP ⇌ ADP + dCTP | cytosol | 2.7.4.6 | GOX_RS10905 | -
dCTP aminohydrolase | H2O + H+ + dCTP → NH3 + dUTP | cytosol | 3.5.4.13 | GOX_RS05380 | -
ATP:dUDP phosphotransferase | ATP + dUDP ⇌ ADP + dUTP | cytosol | 2.7.4.6 | GOX_RS10905 | -
dUTP nucleotidohydrolase | H2O + dUTP → PPi + 2 H+ + dUMP | cytosol | 3.6.1.19, 3.6.1.23 | GOX_RS13910 | -
ATP:deoxyuridine 5'-phosphotransferase | ATP + Deoxyuridine ⇌ ADP + H+ + dUMP | cytosol | 2.7.1.21 | GOX_RS02435 | -
5,10-Methylenetetrahydrofolate:dUMP C-methyltransferase | 5-10-Methylenetetrahydrofolate + dUMP → dTMP + Dihydrofolate | cytosol | 2.1.1.45 | - | -
ATP:thymidine 5'-phosphotransferase | ATP + Thymidine ⇌ ADP + H+ + dTMP | cytosol | 2.7.1.21 | GOX_RS02435 | -
ATP:dTMP phosphotransferase | ATP + H+ + dTMP ⇌ ADP + dTDP | cytosol | 2.7.4.12, 2.7.4.13, 2.7.4.9 | GOX_RS01225 | -
ATP:dTDP phosphotransferase | ATP + dTDP ⇌ ADP + TTP | cytosol | 2.7.4.6 | GOX_RS10905 | -
ATP:dCMP phosphotransferase | ATP + H+ + dCMP ⇌ ADP + dCDP | cytosol | 2.7.4.14, 2.7.4.25 | GOX_RS04095 | -
NADPH:oxidized-thioredoxin oxidoreductase | NADPH + H+ + trdox ⇌ NADP + trdrd | cytosol | 1.6.4.5, 1.8.1.9 | GOX_RS00630 and GOX_RS04265 and GOX_RS01800 | -
2'-Deoxyuridine 5'-diphosphate:oxidized-thioredoxin 2'-oxidoreductase | UDP + trdrd → H2O + dUDP + trdox | cytosol | 1.17.4.1 | GOX_RS11240 or GOX_RS11235 | -
ATP:CDP phosphotransferase | ATP + CDP ⇌ ADP + CTP | cytosol | 2.7.4.6 | GOX_RS10905 | -
UTP:ammonia ligase(ADP-forming) | ATP + NH3 + UTP ⇌ ADP + Phosphate + CTP + 2 H+ | cytosol | 6.3.4.2 | GOX_RS12710 | -
CTP aminohydrolase | H2O + CTP + H+ → NH3 + UTP | cytosol | 3.5.4.13 | GOX_RS05380 | -
UTP:L-glutamine amido-ligase (ADP-forming) | H2O + ATP + L-Glutamine + UTP → ADP + Phosphate + L-Glutamate + CTP + 2 H+ | cytosol | 6.3.4.2 | GOX_RS12710 | -
ATP:UDP phosphotransferase | ATP + UDP ⇌ ADP + UTP | cytosol | 2.7.4.6 | GOX_RS10905 | -
Orotidine-5'-phosphate:diphosphate phospho-alpha-D-ribosyl-transferase | PRPP + Orotate → PPi + H+ + Orotidylic acid | cytosol | 2.4.2.10 | GOX_RS11260 | -
orotidine-5'-phosphate carboxy-lyase (UMP-forming) | H+ + Orotidylic acid → CO2 + UMP | cytosol | 4.1.1.23 | GOX_RS12480 | -
ATP:UMP phosphotransferase | ATP + H+ + UMP → ADP + UDP | cytosol | 2.7.4.14, 2.7.4.22, 2.7.4.4 | - | -
(S)-Dihydroorotate amidohydrolase | H2O + S-Dihydroorotate ⇌ H+ + N-Carbamoyl-L-aspartate | cytosol | 3.5.2.3 | GOX_RS11100 and GOX_RS07510 | -
ITP:cytidine 5'-phosphotransferase | ITP + Cytidine ⇌ CMP + H+ + IDP | cytosol | 2.7.1.48 | GOX_RS04095 | -
uracil hydro-lyase (adding D-ribose 5-phosphate;pseudouridine-5'-phosphate-forming) | Uracil + ribose-5-phosphate → H2O + Pseudouridine 5'-phosphate | cytosol | 3.2.-.-, 4.2.1.70 | (GOX_RS10430 and GOX_RS09150) or (GOX_RS05120 and GOX_RS05135 and GOX_RS03670 and GOX_RS09565) | -
UMP:diphosphate phospho-alpha-D-ribosyltransferase | Uracil + PRPP → PPi + H+ + UMP | cytosol | 2.4.2.9 | GOX_RS02795 | -
P1,P4-bis(5'-uridyl)-tetraphosphate uridylohydrolase | H2O + UppppU → UTP + H+ + UMP | cytosol | 3.6.1.17 | GOX_RS03570 | -
hydrogen-carbonate:L-glutamine amido-ligase (ADP-forming, carbamate-phosphorylating) | H2O + 2 ATP + L-Glutamine + H2CO3 → 2 ADP + Phosphate + L-Glutamate + 2 H+ + Carbamoylphosphate | cytosol | 6.3.5.5 | GOX_RS02770 and GOX_RS02765 | -
Carbamoyl-phosphate:L-aspartate carbamoyltransferase | L-Aspartate + Carbamoylphosphate → Phosphate + H+ + N-Carbamoyl-L-aspartate | cytosol | 2.1.3.2 | GOX_RS07515 | -
Deoxycytidine aminohydrolase | H2O + H+ + Deoxycytidine → NH3 + Deoxyuridine | cytosol | 3.5.4.14, 3.5.4.5 | GOX_RS10990 | -
Cytidine aminohydrolase | H2O + H+ + Cytidine → NH3 + Uridine | cytosol | 3.5.4.5 | GOX_RS10990 | -

Genes: GOX_RS04095, GOX_RS10905, GOX_RS12480, GOX_RS11260, GOX_RS11100, GOX_RS07510, GOX_RS02435, GOX_RS10430, GOX_RS09150, GOX_RS05120, GOX_RS05135, GOX_RS03670, GOX_RS09565, GOX_RS02795, GOX_RS12710, GOX_RS07515, GOX_RS03570, GOX_RS05380, GOX_RS02770, GOX_RS02765, GOX_RS10990, GOX_RS11240, GOX_RS11235, GOX_RS13910, GOX_RS01225, GOX_RS00630, GOX_RS04265, GOX_RS01800